A KEGG organism pathway
Organism: Geodermatophilus obscurus (Prokaryotes > Bacteria > Actinomycetota > Geodermatophilus) (part 1 of 8)
Projected from a reference pathway through KEGG orthologs, so not all of it need apply to this organism.

[Reaction sequence 1]
Step 1: Acetyl-CoA + Oxaloacetate <=> Citrate. Citrate + CoA <=> Acetyl-CoA + H2O + Oxaloacetate (R00351, EC 2.3.3.1). Catalysed by citrate synthase: Gobs_0830, Gobs_0999.
Step 2: Citrate <=> Isocitrate. Citrate <=> cis-Aconitate + H2O (R01325, EC 4.2.1.3). Catalysed by aconitate hydratase A / 2-methylisocitrate dehydratase: Gobs_2080, Gobs_2830. Then: Isocitrate <=> cis-Aconitate + H2O (R01900, EC 4.2.1.3). Catalysed by aconitate hydratase A / 2-methylisocitrate dehydratase: Gobs_2080, Gobs_2830. Alternatively: Citrate <=> Isocitrate (R01324, EC 4.2.1.3). Catalysed by aconitate hydratase A / 2-methylisocitrate dehydratase: Gobs_2080, Gobs_2830.
Step 3: Isocitrate <=> 2-Oxoglutarate. Isocitrate + NADP+ <=> Oxalosuccinate + NADPH + H+ (R01899, EC 1.1.1.42). Catalysed by isocitrate dehydrogenase: Gobs_4413. Then: Oxalosuccinate <=> 2-Oxoglutarate + CO2 (R00268, EC 1.1.1.42). Catalysed by isocitrate dehydrogenase: Gobs_4413. Alternatively: Isocitrate + NADP+ <=> 2-Oxoglutarate + CO2 + NADPH + H+ (R00267, EC 1.1.1.42). Catalysed by isocitrate dehydrogenase: Gobs_4413.
Step 4: 2-Oxoglutarate + Enzyme N6-(lipoyl)lysine => [Dihydrolipoyllysine-residue succinyltransferase] S-succinyldihydrolipoyllysine. 2-Oxoglutarate + Thiamin diphosphate <=> 3-Carboxy-1-hydroxypropyl-ThPP + CO2 (R00621, EC 1.2.4.2). Catalysed by multifunctional 2-oxoglutarate metabolism enzyme: Gobs_4170. Then: 3-Carboxy-1-hydroxypropyl-ThPP + Enzyme N6-(lipoyl)lysine <=> [Dihydrolipoyllysine-residue succinyltransferase] S-succinyldihydrolipoyllysine + Thiamin diphosphate (R03316, EC 1.2.4.2). Catalysed by multifunctional 2-oxoglutarate metabolism enzyme: Gobs_4170. Alternatively: 2-Oxoglutarate + Enzyme N6-(lipoyl)lysine <=> [Dihydrolipoyllysine-residue succinyltransferase] S-succinyldihydrolipoyllysine + CO2 (R01700, EC 1.2.4.2). Catalysed by multifunctional 2-oxoglutarate metabolism enzyme: Gobs_4170.
Step 5: [Dihydrolipoyllysine-residue succinyltransferase] S-succinyldihydrolipoyllysine => Succinyl-CoA + Enzyme N6-(dihydrolipoyl)lysine. Succinyl-CoA + Enzyme N6-(dihydrolipoyl)lysine <=> CoA + [Dihydrolipoyllysine-residue succinyltransferase] S-succinyldihydrolipoyllysine (R02570, EC 2.3.1.61). Catalysed by multifunctional 2-oxoglutarate metabolism enzyme: Gobs_4170.
Step 6: Enzyme N6-(dihydrolipoyl)lysine <=> Enzyme N6-(lipoyl)lysine. Enzyme N6-(dihydrolipoyl)lysine + NAD+ <=> Enzyme N6-(lipoyl)lysine + NADH + H+ (R07618, EC 1.8.1.4). Catalysed by dihydrolipoyl dehydrogenase: Gobs_2965, Gobs_3360.
Alternative to steps 4-5: 2-Oxoglutarate <=> Succinyl-CoA. 2 Reduced ferredoxin + Succinyl-CoA + CO2 + 2 H+ <=> 2 Oxidized ferredoxin + 2-Oxoglutarate + CoA (R01197, EC 1.2.7.11, 1.2.7.3). Catalysed by 2-oxoglutarate/2-oxoacid ferredoxin oxidoreductase subunit alpha: Gobs_4538; 2-oxoglutarate/2-oxoacid ferredoxin oxidoreductase subunit beta: Gobs_4539.
Step 7: Succinyl-CoA <=> Succinate. ATP + Succinate + CoA <=> ADP + Orthophosphate + Succinyl-CoA (R00405, EC 6.2.1.5). Catalysed by succinyl-CoA synthetase alpha subunit: Gobs_4423; succinyl-CoA synthetase beta subunit: Gobs_4424.
Step 8: Succinate <=> Fumarate. Quinone + Succinate <=> Hydroquinone + Fumarate (R02164, EC 1.3.5.1). Catalysed by succinate dehydrogenase flavoprotein subunit: Gobs_1053, Gobs_1797; succinate dehydrogenase iron-sulfur subunit: Gobs_1052, Gobs_1796; succinate dehydrogenase cytochrome b subunit: Gobs_1054.
Step 9: Fumarate <=> (S)-Malate. (S)-Malate <=> Fumarate + H2O (R01082, EC 4.2.1.2). Catalysed by fumarate hydratase, class II: Gobs_1000.
Step 10: (S)-Malate <=> Oxaloacetate. (S)-Malate + NAD+ <=> Oxaloacetate + NADH + H+ (R00342, EC 1.1.1.37). Catalysed by malate dehydrogenase: Gobs_4414. Alternatively: (S)-Malate + Quinone <=> Oxaloacetate + Hydroquinone (R00361, EC 1.1.5.4). Catalysed by malate dehydrogenase (quinone): Gobs_2400, Gobs_3250.

[Reaction sequence 2]
Step 1: beta-D-Glucose 6-phosphate <=> D-Glucono-1,5-lactone 6-phosphate. beta-D-Glucose 6-phosphate + NADP+ <=> D-Glucono-1,5-lactone 6-phosphate + NADPH + H+ (R02736, EC 1.1.1.363, 1.1.1.49). Catalysed by glucose-6-phosphate 1-dehydrogenase: Gobs_0785, Gobs_2055, Gobs_2095, Gobs_2934. Alternatively: beta-D-Glucose 6-phosphate + NAD+ <=> D-Glucono-1,5-lactone 6-phosphate + NADH + H+ (R10907, EC 1.1.1.363). Catalysed by glucose-6-phosphate 1-dehydrogenase: Gobs_0785, Gobs_2055, Gobs_2095, Gobs_2934.
Step 2: D-Glucono-1,5-lactone 6-phosphate <=> 6-Phospho-D-gluconate. D-Glucono-1,5-lactone 6-phosphate + H2O <=> 6-Phospho-D-gluconate (R02035, EC 3.1.1.31). Catalysed by 6-phosphogluconolactonase: Gobs_2053.
Step 3: 6-Phospho-D-gluconate <=> D-Ribulose 5-phosphate. 6-Phospho-D-gluconate + NADP+ <=> D-Ribulose 5-phosphate + CO2 + NADPH + H+ (R01528, EC 1.1.1.44). Catalysed by 6-phosphogluconate dehydrogenase: Gobs_0003. Alternatively: 6-Phospho-D-gluconate + NAD+ <=> D-Ribulose 5-phosphate + CO2 + NADH + H+ (R10221, EC 1.1.1.343). Catalysed by 6-phosphogluconate dehydrogenase: Gobs_0003.
Step 4: D-Ribulose 5-phosphate <=> D-Xylulose 5-phosphate (R01529, EC 5.1.3.1). Catalysed by ribulose-phosphate 3-epimerase: Gobs_3114.
Step 5: From the product of step 3: D-Ribulose 5-phosphate <=> D-Ribose 5-phosphate. D-Ribose 5-phosphate <=> D-Ribulose 5-phosphate (R01056, EC 5.3.1.6). Catalysed by ribose 5-phosphate isomerase B: Gobs_1551, Gobs_2567.
Step 6: D-Ribose 5-phosphate + D-Xylulose 5-phosphate <=> Sedoheptulose 7-phosphate + D-Glyceraldehyde 3-phosphate. Sedoheptulose 7-phosphate + D-Glyceraldehyde 3-phosphate <=> D-Ribose 5-phosphate + D-Xylulose 5-phosphate (R01641, EC 2.2.1.1). Catalysed by transketolase: Gobs_1716, Gobs_1717, Gobs_2058.
Step 7: Sedoheptulose 7-phosphate + D-Glyceraldehyde 3-phosphate <=> D-Erythrose 4-phosphate + D-Fructose 6-phosphate (R08575, EC 2.2.1.2). Catalysed by transaldolase: Gobs_2057.
Step 8: D-Erythrose 4-phosphate + D-Xylulose 5-phosphate <=> D-Fructose 6-phosphate + D-Glyceraldehyde 3-phosphate. D-Fructose 6-phosphate + D-Glyceraldehyde 3-phosphate <=> D-Erythrose 4-phosphate + D-Xylulose 5-phosphate (R01067, EC 2.2.1.1). Catalysed by transketolase: Gobs_1716, Gobs_1717, Gobs_2058.
Step 9: D-Fructose 6-phosphate <=> alpha-D-Glucose 6-phosphate. alpha-D-Glucose 6-phosphate <=> D-Fructose 6-phosphate (R13199, EC 5.3.1.9). Catalysed by glucose-6-phosphate isomerase: Gobs_2056, Gobs_2191.
Step 10: alpha-D-Glucose 6-phosphate <=> beta-D-Glucose 6-phosphate (R02739, EC 5.3.1.9). Catalysed by glucose-6-phosphate isomerase: Gobs_2056, Gobs_2191.

[Reaction sequence 3]
Step 1: Pyruvate <=> (S)-2-Acetolactate. (S)-2-Acetolactate + CO2 <=> 2 Pyruvate (R00226, EC 2.2.1.6). Catalysed by acetolactate synthase I/II/III large subunit: Gobs_1143, Gobs_4073; acetolactate synthase I/III small subunit: Gobs_4072.
Step 2: (S)-2-Acetolactate <=> 3-Hydroxy-3-methyl-2-oxobutanoic acid (R05071, EC 1.1.1.86). Catalysed by ketol-acid reductoisomerase: Gobs_4071.
Step 3: 3-Hydroxy-3-methyl-2-oxobutanoic acid => (R)-2,3-Dihydroxy-3-methylbutanoate. (R)-2,3-Dihydroxy-3-methylbutanoate + NADP+ <=> 3-Hydroxy-3-methyl-2-oxobutanoic acid + NADPH + H+ (R04440, EC 1.1.1.86). Catalysed by ketol-acid reductoisomerase: Gobs_4071.
Alternative to steps 2-3: (S)-2-Acetolactate => (R)-2,3-Dihydroxy-3-methylbutanoate. (R)-2,3-Dihydroxy-3-methylbutanoate + NADP+ <=> (S)-2-Acetolactate + NADPH + H+ (R04439, EC 1.1.1.86). Catalysed by ketol-acid reductoisomerase: Gobs_4071.
Step 4: (R)-2,3-Dihydroxy-3-methylbutanoate <=> 3-Methyl-2-oxobutanoic acid. (R)-2,3-Dihydroxy-3-methylbutanoate <=> 3-Methyl-2-oxobutanoic acid + H2O (R04441, EC 4.2.1.9). Catalysed by dihydroxy-acid dehydratase: Gobs_4076.
Step 5: 3-Methyl-2-oxobutanoic acid <=> L-Valine. L-Valine + 2-Oxoglutarate <=> 3-Methyl-2-oxobutanoic acid + L-Glutamate (R01214, EC 2.6.1.42). Catalysed by branched-chain amino acid aminotransferase: Gobs_3957.
Step 6: New starting compound: 2-Oxobutanoate <=> (S)-2-Aceto-2-hydroxybutanoate. Pyruvate + 2-Oxobutanoate <=> (S)-2-Aceto-2-hydroxybutanoate + CO2 (R08648, EC 2.2.1.6). Catalysed by acetolactate synthase I/II/III large subunit: Gobs_1143, Gobs_4073; acetolactate synthase I/III small subunit: Gobs_4072.
Step 7: (S)-2-Aceto-2-hydroxybutanoate <=> (R)-3-Hydroxy-3-methyl-2-oxopentanoate (R05069, EC 1.1.1.86). Catalysed by ketol-acid reductoisomerase: Gobs_4071.
Step 8: (R)-3-Hydroxy-3-methyl-2-oxopentanoate => (R)-2,3-Dihydroxy-3-methylpentanoate. (R)-2,3-Dihydroxy-3-methylpentanoate + NADP+ <=> (R)-3-Hydroxy-3-methyl-2-oxopentanoate + NADPH + H+ (R05068, EC 1.1.1.86). Catalysed by ketol-acid reductoisomerase: Gobs_4071.
Step 9: (R)-2,3-Dihydroxy-3-methylpentanoate <=> (S)-3-Methyl-2-oxopentanoic acid. (R)-2,3-Dihydroxy-3-methylpentanoate <=> (S)-3-Methyl-2-oxopentanoic acid + H2O (R05070, EC 4.2.1.9). Catalysed by dihydroxy-acid dehydratase: Gobs_4076.
Step 10: (S)-3-Methyl-2-oxopentanoic acid <=> L-Isoleucine. L-Isoleucine + 2-Oxoglutarate <=> (S)-3-Methyl-2-oxopentanoic acid + L-Glutamate (R02199, EC 2.6.1.42). Catalysed by branched-chain amino acid aminotransferase: Gobs_3957.

[Reaction sequence 4]
Step 1: 5-Phospho-alpha-D-ribose 1-diphosphate + L-Glutamine <=> 5-Phosphoribosylamine. 5-Phosphoribosylamine + Diphosphate + L-Glutamate <=> L-Glutamine + 5-Phospho-alpha-D-ribose 1-diphosphate + H2O (R01072, EC 2.4.2.14). Catalysed by amidophosphoribosyltransferase: Gobs_4758.
Step 2: 5-Phosphoribosylamine <=> 5'-Phosphoribosylglycinamide. ATP + 5-Phosphoribosylamine + Glycine <=> ADP + Orthophosphate + 5'-Phosphoribosylglycinamide (R04144, EC 6.3.4.13). Catalysed by phosphoribosylamine---glycine ligase: Gobs_4774.
Step 3: 5'-Phosphoribosylglycinamide <=> 5'-Phosphoribosyl-N-formylglycinamide. 10-Formyltetrahydrofolate + 5'-Phosphoribosylglycinamide <=> Tetrahydrofolate + 5'-Phosphoribosyl-N-formylglycinamide (R04325, EC 2.1.2.2). Catalysed by phosphoribosylglycinamide formyltransferase 1: Gobs_4420.
Step 4: 5'-Phosphoribosyl-N-formylglycinamide <=> 2-(Formamido)-N1-(5'-phosphoribosyl)acetamidine. ATP + 5'-Phosphoribosyl-N-formylglycinamide + L-Glutamine + H2O <=> ADP + Orthophosphate + 2-(Formamido)-N1-(5'-phosphoribosyl)acetamidine + L-Glutamate (R04463, EC 6.3.5.3). Catalysed by phosphoribosylformylglycinamidine synthase subunit PurS: Gobs_4767; phosphoribosylformylglycinamidine synthase subunit PurQ / glutaminase: Gobs_4766; phosphoribosylformylglycinamidine synthase subunit PurL: Gobs_4765.
Step 5: 2-(Formamido)-N1-(5'-phosphoribosyl)acetamidine <=> Aminoimidazole ribotide. ATP + 2-(Formamido)-N1-(5'-phosphoribosyl)acetamidine <=> ADP + Orthophosphate + Aminoimidazole ribotide (R04208, EC 6.3.3.1). Catalysed by phosphoribosylformylglycinamidine cyclo-ligase: Gobs_4757.
Step 6: Aminoimidazole ribotide <=> 5-Carboxyamino-1-(5-phospho-D-ribosyl)imidazole. ATP + Aminoimidazole ribotide + HCO3- <=> ADP + Orthophosphate + 5-Carboxyamino-1-(5-phospho-D-ribosyl)imidazole (R07404, EC 6.3.4.18). Catalysed by 5-(carboxyamino)imidazole ribonucleotide synthase: Gobs_4355.
Step 7: 5-Carboxyamino-1-(5-phospho-D-ribosyl)imidazole <=> 1-(5-Phospho-D-ribosyl)-5-amino-4-imidazolecarboxylate (R07405, EC 5.4.99.18). Catalysed by 5-(carboxyamino)imidazole ribonucleotide mutase: Gobs_4354.
Step 8: 1-(5-Phospho-D-ribosyl)-5-amino-4-imidazolecarboxylate <=> 1-(5'-Phosphoribosyl)-5-amino-4-(N-succinocarboxamide)-imidazole. ATP + 1-(5-Phospho-D-ribosyl)-5-amino-4-imidazolecarboxylate + L-Aspartate <=> ADP + Orthophosphate + 1-(5'-Phosphoribosyl)-5-amino-4-(N-succinocarboxamide)-imidazole (R04591, EC 6.3.2.6). Catalysed by phosphoribosylaminoimidazole-succinocarboxamide synthase: Gobs_4770.
Step 9: 1-(5'-Phosphoribosyl)-5-amino-4-(N-succinocarboxamide)-imidazole <=> 1-(5'-Phosphoribosyl)-5-amino-4-imidazolecarboxamide. 1-(5'-Phosphoribosyl)-5-amino-4-(N-succinocarboxamide)-imidazole <=> Fumarate + 1-(5'-Phosphoribosyl)-5-amino-4-imidazolecarboxamide (R04559, EC 4.3.2.2). Catalysed by adenylosuccinate lyase: Gobs_4771.
Step 10: 1-(5'-Phosphoribosyl)-5-amino-4-imidazolecarboxamide <=> 1-(5'-Phosphoribosyl)-5-formamido-4-imidazolecarboxamide. 10-Formyltetrahydrofolate + 1-(5'-Phosphoribosyl)-5-amino-4-imidazolecarboxamide <=> Tetrahydrofolate + 1-(5'-Phosphoribosyl)-5-formamido-4-imidazolecarboxamide (R04560, EC 2.1.2.3). Catalysed by phosphoribosylaminoimidazolecarboxamide formyltransferase / IMP cyclohydrolase: Gobs_4419.
Step 11: 1-(5'-Phosphoribosyl)-5-formamido-4-imidazolecarboxamide <=> IMP. IMP + H2O <=> 1-(5'-Phosphoribosyl)-5-formamido-4-imidazolecarboxamide (R01127, EC 3.5.4.10). Catalysed by phosphoribosylaminoimidazolecarboxamide formyltransferase / IMP cyclohydrolase: Gobs_4419.

[Reaction sequence 5]
Step 1: alpha-D-Glucose <=> alpha-D-Glucose 6-phosphate. ATP + alpha-D-Glucose <=> ADP + alpha-D-Glucose 6-phosphate (R01786, EC 2.7.1.2). Catalysed by glucokinase: Gobs_3326. Alternatively: Polyphosphate + alpha-D-Glucose <=> Polyphosphate + alpha-D-Glucose 6-phosphate (R02189, EC 2.7.1.63). Catalysed by polyphosphate glucokinase: Gobs_1865.
Step 2: alpha-D-Glucose 6-phosphate <=> D-Fructose 6-phosphate. Reaction R13199 (Gobs_2056, Gobs_2191), as in step 9 of reaction sequence 2.
Step 3: D-Fructose 6-phosphate <=> D-Fructose 1,6-bisphosphate. ATP + D-Fructose 6-phosphate <=> ADP + D-Fructose 1,6-bisphosphate (R00756, EC 2.7.1.11). Catalysed by 6-phosphofructokinase 1: Gobs_2799; ATP-dependent phosphofructokinase / diphosphate-dependent phosphofructokinase: Gobs_2244, Gobs_3319.
Step 4: D-Fructose 1,6-bisphosphate <=> Glycerone phosphate + D-Glyceraldehyde 3-phosphate (R01068, EC 4.1.2.13). Catalysed by fructose-bisphosphate aldolase, class II: Gobs_4782.
Step 5: Glycerone phosphate <=> D-Glyceraldehyde 3-phosphate. D-Glyceraldehyde 3-phosphate <=> Glycerone phosphate (R01015, EC 5.3.1.1). Catalysed by triosephosphate isomerase (TIM): Gobs_2048.
Step 6: D-Glyceraldehyde 3-phosphate <=> 3-Phospho-D-glyceroyl phosphate. D-Glyceraldehyde 3-phosphate + Orthophosphate + NAD+ <=> 3-Phospho-D-glyceroyl phosphate + NADH + H+ (R01061, EC 1.2.1.12). Catalysed by glyceraldehyde 3-phosphate dehydrogenase (phosphorylating): Gobs_2046.
Step 7: 3-Phospho-D-glyceroyl phosphate <=> 3-Phospho-D-glycerate. ATP + 3-Phospho-D-glycerate <=> ADP + 3-Phospho-D-glyceroyl phosphate (R01512, EC 2.7.2.3). Catalysed by phosphoglycerate kinase: Gobs_2047.
Step 8: 3-Phospho-D-glycerate <=> 2-Phospho-D-glycerate. 2-Phospho-D-glycerate <=> 3-Phospho-D-glycerate (R01518, EC 5.4.2.11). Catalysed by 2,3-bisphosphoglycerate-dependent phosphoglycerate mutase: Gobs_4605.
Step 9: 2-Phospho-D-glycerate <=> Phosphoenolpyruvate. 2-Phospho-D-glycerate <=> Phosphoenolpyruvate + H2O (R00658, EC 4.2.1.11). Catalysed by enolase 1/2/3: Gobs_0920.
Step 10: Phosphoenolpyruvate <=> Pyruvate. ATP + Pyruvate <=> ADP + Phosphoenolpyruvate (R00200, EC 2.7.1.40). Catalysed by pyruvate kinase: Gobs_3211.

[Reaction sequence 6]
Step 1: 5-Phospho-alpha-D-ribose 1-diphosphate <=> 1-(5-Phospho-D-ribosyl)-ATP. 1-(5-Phospho-D-ribosyl)-ATP + Diphosphate <=> ATP + 5-Phospho-alpha-D-ribose 1-diphosphate (R01071, EC 2.4.2.17). Catalysed by ATP phosphoribosyltransferase: Gobs_3108.
Step 2: 1-(5-Phospho-D-ribosyl)-ATP <=> Phosphoribosyl-AMP. 1-(5-Phospho-D-ribosyl)-ATP + H2O <=> Phosphoribosyl-AMP + Diphosphate (R04035, EC 3.6.1.31). Catalysed by phosphoribosyl-ATP pyrophosphohydrolase: Gobs_3109.
Step 3: Phosphoribosyl-AMP <=> 5-(5-Phospho-D-ribosylaminoformimino)-1-(5-phosphoribosyl)-imidazole-4-carboxamide. Phosphoribosyl-AMP + H2O <=> 5-(5-Phospho-D-ribosylaminoformimino)-1-(5-phosphoribosyl)-imidazole-4-carboxamide (R04037, EC 3.5.4.19). Catalysed by phosphoribosyl-AMP cyclohydrolase: Gobs_3221.
Step 4: 5-(5-Phospho-D-ribosylaminoformimino)-1-(5-phosphoribosyl)-imidazole-4-carboxamide <=> N-(5'-Phospho-D-1'-ribulosylformimino)-5-amino-1-(5''-phospho-D-ribosyl)-4-imidazolecarboxamide (R04640, EC 5.3.1.16). Catalysed by phosphoribosyl isomerase A: Gobs_3232.
Step 5: N-(5'-Phospho-D-1'-ribulosylformimino)-5-amino-1-(5''-phospho-D-ribosyl)-4-imidazolecarboxamide <=> D-erythro-1-(Imidazol-4-yl)glycerol 3-phosphate. N-(5'-Phospho-D-1'-ribulosylformimino)-5-amino-1-(5''-phospho-D-ribosyl)-4-imidazolecarboxamide + L-Glutamine <=> D-erythro-1-(Imidazol-4-yl)glycerol 3-phosphate + 1-(5'-Phosphoribosyl)-5-amino-4-imidazolecarboxamide + L-Glutamate (R04558, EC 4.3.2.10). Catalysed by imidazole glycerol-phosphate synthase subunit HisF: Gobs_3230; imidazole glycerol-phosphate synthase subunit HisH: Gobs_3237.
Step 6: D-erythro-1-(Imidazol-4-yl)glycerol 3-phosphate <=> 3-(Imidazol-4-yl)-2-oxopropyl phosphate. D-erythro-1-(Imidazol-4-yl)glycerol 3-phosphate <=> 3-(Imidazol-4-yl)-2-oxopropyl phosphate + H2O (R03457, EC 4.2.1.19). Catalysed by imidazoleglycerol-phosphate dehydratase: Gobs_3240.
Step 7: 3-(Imidazol-4-yl)-2-oxopropyl phosphate <=> L-Histidinol phosphate. L-Histidinol phosphate + 2-Oxoglutarate <=> 3-(Imidazol-4-yl)-2-oxopropyl phosphate + L-Glutamate (R03243, EC 2.6.1.9). Catalysed by histidinol-phosphate aminotransferase: Gobs_0538, Gobs_3241, Gobs_4408.
Step 8: L-Histidinol phosphate <=> L-Histidinol. L-Histidinol phosphate + H2O <=> L-Histidinol + Orthophosphate (R03013, EC 3.1.3.15). Catalysed by histidinol-phosphatase (PHP family): Gobs_0183; histidinol-phosphatase: Gobs_4200.
Step 9: L-Histidinol <=> L-Histidinal. L-Histidinol + NAD+ <=> L-Histidinal + NADH + H+ (R03012, EC 1.1.1.23). Catalysed by histidinol dehydrogenase: Gobs_3242.
Step 10: L-Histidinal <=> L-Histidine. L-Histidinal + H2O + NAD+ <=> L-Histidine + NADH + H+ (R01163, EC 1.1.1.23). Catalysed by histidinol dehydrogenase: Gobs_3242.

[Reaction sequence 7]
Step 1: L-Aspartate <=> 4-Phospho-L-aspartate. ATP + L-Aspartate <=> ADP + 4-Phospho-L-aspartate (R00480, EC 2.7.2.4). Catalysed by aspartate kinase: Gobs_0504.
Step 2: 4-Phospho-L-aspartate <=> L-Aspartate 4-semialdehyde. L-Aspartate 4-semialdehyde + Orthophosphate + NADP+ <=> 4-Phospho-L-aspartate + NADPH + H+ (R02291, EC 1.2.1.11). Catalysed by aspartate-semialdehyde dehydrogenase: Gobs_0505.
Step 3: L-Aspartate 4-semialdehyde <=> (2S,4S)-4-Hydroxy-2,3,4,5-tetrahydrodipicolinate. L-Aspartate 4-semialdehyde + Pyruvate <=> (2S,4S)-4-Hydroxy-2,3,4,5-tetrahydrodipicolinate + H2O (R10147, EC 4.3.3.7). Catalysed by 4-hydroxy-tetrahydrodipicolinate synthase: Gobs_2439, Gobs_3779, Gobs_3944.
Step 4: (2S,4S)-4-Hydroxy-2,3,4,5-tetrahydrodipicolinate <=> 2,3,4,5-Tetrahydrodipicolinate. 2,3,4,5-Tetrahydrodipicolinate + NAD+ + H2O <=> (2S,4S)-4-Hydroxy-2,3,4,5-tetrahydrodipicolinate + NADH + H+ (R04198, EC 1.17.1.8). Catalysed by 4-hydroxy-tetrahydrodipicolinate reductase: Gobs_3951. Alternatively: 2,3,4,5-Tetrahydrodipicolinate + NADP+ + H2O <=> (2S,4S)-4-Hydroxy-2,3,4,5-tetrahydrodipicolinate + NADPH + H+ (R04199, EC 1.17.1.8). Catalysed by 4-hydroxy-tetrahydrodipicolinate reductase: Gobs_3951.
Step 5: 2,3,4,5-Tetrahydrodipicolinate <=> N-Succinyl-2-L-amino-6-oxoheptanedioate. Succinyl-CoA + 2,3,4,5-Tetrahydrodipicolinate + H2O <=> CoA + N-Succinyl-2-L-amino-6-oxoheptanedioate (R04365, EC 2.3.1.117). Catalysed by 2,3,4,5-tetrahydropyridine-2,6-dicarboxylate N-succinyltransferase: Gobs_1092.
Step 6: N-Succinyl-2-L-amino-6-oxoheptanedioate <=> N-Succinyl-LL-2,6-diaminoheptanedioate. N-Succinyl-LL-2,6-diaminoheptanedioate + 2-Oxoglutarate <=> N-Succinyl-2-L-amino-6-oxoheptanedioate + L-Glutamate (R04475, EC 2.6.1.17). Catalysed by acetylornithine/N-succinyldiaminopimelate aminotransferase: Gobs_3025; N-succinyldiaminopimelate aminotransferase: Gobs_0047.
Step 7: N-Succinyl-LL-2,6-diaminoheptanedioate <=> LL-2,6-Diaminoheptanedioate. N-Succinyl-LL-2,6-diaminoheptanedioate + H2O <=> Succinate + LL-2,6-Diaminoheptanedioate (R02734, EC 3.5.1.18). Catalysed by succinyl-diaminopimelate desuccinylase: Gobs_1093, Gobs_5037.
Step 8: LL-2,6-Diaminoheptanedioate <=> meso-2,6-Diaminoheptanedioate (R02735, EC 5.1.1.7). Catalysed by diaminopimelate epimerase: Gobs_3907.
Step 9: meso-2,6-Diaminoheptanedioate <=> L-Lysine. meso-2,6-Diaminoheptanedioate <=> L-Lysine + CO2 (R00451, EC 4.1.1.20). Catalysed by diaminopimelate decarboxylase: Gobs_4154.

[Reaction sequence 8]
Step 1: Cob(II)yrinate a,c diamide <=> Adenosyl cobyrinate a,c diamide. 2 ATP + 2 Cob(II)yrinate a,c diamide + [Reduced NADPH---hemoprotein reductase] <=> 2 Triphosphate + 2 Adenosyl cobyrinate a,c diamide + [Oxidized NADPH---hemoprotein reductase] (R12184, EC 2.5.1.17). Catalysed by cob(I)alamin adenosyltransferase: Gobs_4132; cob(I)alamin adenosyltransferase: Gobs_0545.
Step 2: Adenosyl cobyrinate a,c diamide <=> Adenosyl cobyrinate hexaamide. Adenosyl cobyrinate a,c diamide + 4 L-Glutamine + 4 ATP + 4 H2O <=> Adenosyl cobyrinate hexaamide + 4 L-Glutamate + 4 Orthophosphate + 4 ADP (R05225, EC 6.3.5.10). Catalysed by adenosylcobyric acid synthase: Gobs_0558.
Step 3: Adenosyl cobyrinate hexaamide <=> Adenosyl cobinamide. ATP + Adenosyl cobyrinate hexaamide + (R)-1-Aminopropan-2-ol <=> ADP + Orthophosphate + Adenosyl cobinamide (R07302, EC 6.3.1.10). Catalysed by adenosylcobinamide-phosphate synthase: Gobs_0561.
Step 4: Adenosyl cobinamide <=> Adenosyl cobinamide phosphate. Adenosyl cobinamide + ATP <=> Adenosyl cobinamide phosphate + ADP (R05221, EC 2.7.1.156). Catalysed by adenosylcobinamide kinase / adenosylcobinamide-phosphate guanylyltransferase: Gobs_0586. Alternatively: Adenosyl cobinamide + GTP <=> Adenosyl cobinamide phosphate + GDP (R06558, EC 2.7.1.156). Catalysed by adenosylcobinamide kinase / adenosylcobinamide-phosphate guanylyltransferase: Gobs_0586.
Alternative to steps 3-4: Adenosyl cobyrinate hexaamide <=> Adenosyl cobinamide phosphate. Adenosyl cobyrinate hexaamide + D-1-Aminopropan-2-ol O-phosphate + ATP <=> Adenosyl cobinamide phosphate + ADP + Orthophosphate (R06529, EC 6.3.1.10). Catalysed by adenosylcobinamide-phosphate synthase: Gobs_0561.
Step 5: Adenosyl cobinamide phosphate <=> Adenosine-GDP-cobinamide. Adenosyl cobinamide phosphate + GTP <=> Adenosine-GDP-cobinamide + Diphosphate (R05222, EC 2.7.7.62). Catalysed by adenosylcobinamide kinase / adenosylcobinamide-phosphate guanylyltransferase: Gobs_0586.
Step 6: New starting compound: Dimethylbenzimidazole <=> N1-(5-Phospho-alpha-D-ribosyl)-5,6-dimethylbenzimidazole. Nicotinate D-ribonucleotide + Dimethylbenzimidazole <=> Nicotinate + N1-(5-Phospho-alpha-D-ribosyl)-5,6-dimethylbenzimidazole + H+ (R04148, EC 2.4.2.21). Catalysed by nicotinate-nucleotide--dimethylbenzimidazole phosphoribosyltransferase: Gobs_0537, Gobs_5045.
Step 7: N1-(5-Phospho-alpha-D-ribosyl)-5,6-dimethylbenzimidazole <=> alpha-Ribazole. N1-(5-Phospho-alpha-D-ribosyl)-5,6-dimethylbenzimidazole + H2O <=> alpha-Ribazole + Orthophosphate (R04594, EC 3.1.3.73). Catalysed by ribonuclease H / adenosylcobalamin/alpha-ribazole phosphatase: Gobs_3460.
Step 8: Adenosine-GDP-cobinamide + alpha-Ribazole <=> Cobamide coenzyme. Cobamide coenzyme + GMP <=> Adenosine-GDP-cobinamide + alpha-Ribazole (R05223, EC 2.7.8.26). Catalysed by adenosylcobinamide-GDP ribazoletransferase: Gobs_0585.

[Reaction sequence 9]
Step 1: Oxaloacetate <=> Phosphoenolpyruvate. GTP + Oxaloacetate <=> GDP + Phosphoenolpyruvate + CO2 (R00431, EC 4.1.1.32). Catalysed by phosphoenolpyruvate carboxykinase (GTP): Gobs_4876. Alternatively: ITP + Oxaloacetate <=> IDP + Phosphoenolpyruvate + CO2 (R00726, EC 4.1.1.32). Catalysed by phosphoenolpyruvate carboxykinase (GTP): Gobs_4876.
Step 2: Phosphoenolpyruvate <=> 2-Phospho-D-glycerate. Reaction R00658 (Gobs_0920), as in step 9 of reaction sequence 5.
Step 3: 2-Phospho-D-glycerate <=> 3-Phospho-D-glycerate. Reaction R01518 (Gobs_4605), as in step 8 of reaction sequence 5.
Step 4: 3-Phospho-D-glycerate <=> 3-Phospho-D-glyceroyl phosphate. Reaction R01512 (Gobs_2047), as in step 7 of reaction sequence 5.
Step 5: 3-Phospho-D-glyceroyl phosphate <=> D-Glyceraldehyde 3-phosphate. Reaction R01061 (Gobs_2046), as in step 6 of reaction sequence 5.
Step 6: D-Glyceraldehyde 3-phosphate <=> Glycerone phosphate. Reaction R01015 (Gobs_2048), as in step 5 of reaction sequence 5.
Step 7: Glycerone phosphate + D-Glyceraldehyde 3-phosphate <=> D-Fructose 1,6-bisphosphate. Reaction R01068 (Gobs_4782), as in step 4 of reaction sequence 5.
Step 8: D-Fructose 1,6-bisphosphate <=> D-Fructose 6-phosphate. D-Fructose 1,6-bisphosphate + H2O <=> D-Fructose 6-phosphate + Orthophosphate (R00762, EC 3.1.3.11). Catalysed by fructose-1,6-bisphosphatase II: Gobs_1003.

[Reaction sequence 10 (genes listed for only part of it)]
Step 1: L-Aspartate <=> 4-Phospho-L-aspartate. Reaction R00480 (Gobs_0504), as in step 1 of reaction sequence 7.
Step 2: 4-Phospho-L-aspartate <=> L-Aspartate 4-semialdehyde. Reaction R02291 (Gobs_0505), as in step 2 of reaction sequence 7.
Step 3: L-Aspartate 4-semialdehyde <=> L-Homoserine. L-Homoserine + NAD+ <=> L-Aspartate 4-semialdehyde + NADH + H+ (R01773, EC 1.1.1.3). Catalysed by homoserine dehydrogenase: Gobs_4153. Alternatively: L-Homoserine + NADP+ <=> L-Aspartate 4-semialdehyde + NADPH + H+ (R01775, EC 1.1.1.3). Catalysed by homoserine dehydrogenase: Gobs_4153.
Step 4: L-Homoserine <=> O-Succinyl-L-homoserine. Succinyl-CoA + L-Homoserine <=> CoA + O-Succinyl-L-homoserine (R01777, EC 2.3.1.46). Catalysed by homoserine O-acetyltransferase/O-succinyltransferase: Gobs_1835, Gobs_2372, Gobs_4905.
Step 5: O-Succinyl-L-homoserine <=> L-Cystathionine. O-Succinyl-L-homoserine + L-Cysteine <=> L-Cystathionine + Succinate (R03260, EC 2.5.1.48). Catalysed by cystathionine gamma-synthase: Gobs_4210.
Step 6: From the product of step 3: L-Homoserine <=> O-Phospho-L-homoserine. ATP + L-Homoserine <=> ADP + O-Phospho-L-homoserine (R01771, EC 2.7.1.39). Catalysed by homoserine kinase: Gobs_4151.
Step 7: O-Phospho-L-homoserine <=> L-Cystathionine. Reaction R13363. No gene is listed for this step.
Step 8: L-Cystathionine <=> L-Homocysteine. L-Cystathionine + H2O <=> L-Homocysteine + Ammonia + Pyruvate (R01286, EC 4.4.1.13). Catalysed by cysteine-S-conjugate beta-lyase: Gobs_1786.
Step 9: L-Homocysteine <=> L-Methionine. 5-Methyltetrahydrofolate + L-Homocysteine <=> Tetrahydrofolate + L-Methionine (R00946, EC 2.1.1.13). Catalysed by 5-methyltetrahydrofolate--homocysteine methyltransferase: Gobs_2671.

[Reaction sequence 11]
Step 1: D-Glyceraldehyde 3-phosphate + Pyruvate <=> 1-Deoxy-D-xylulose 5-phosphate. Pyruvate + D-Glyceraldehyde 3-phosphate <=> 1-Deoxy-D-xylulose 5-phosphate + CO2 (R05636, EC 2.2.1.7). Catalysed by 1-deoxy-D-xylulose-5-phosphate synthase: Gobs_1883.
Step 2: 1-Deoxy-D-xylulose 5-phosphate <=> 2-C-Methyl-D-erythritol 4-phosphate. 2-C-Methyl-D-erythritol 4-phosphate + NADP+ <=> 1-Deoxy-D-xylulose 5-phosphate + NADPH + H+ (R05688, EC 1.1.1.267). Catalysed by 1-deoxy-D-xylulose-5-phosphate reductoisomerase: Gobs_3975.
Step 3: 2-C-Methyl-D-erythritol 4-phosphate <=> 4-(Cytidine 5'-diphospho)-2-C-methyl-D-erythritol. 2-C-Methyl-D-erythritol 4-phosphate + CTP <=> 4-(Cytidine 5'-diphospho)-2-C-methyl-D-erythritol + Diphosphate (R05633, EC 2.7.7.60). Catalysed by 2-C-methyl-D-erythritol 4-phosphate cytidylyltransferase: Gobs_0652.
Step 4: 4-(Cytidine 5'-diphospho)-2-C-methyl-D-erythritol <=> 2-Phospho-4-(cytidine 5'-diphospho)-2-C-methyl-D-erythritol. 4-(Cytidine 5'-diphospho)-2-C-methyl-D-erythritol + ATP <=> 2-Phospho-4-(cytidine 5'-diphospho)-2-C-methyl-D-erythritol + ADP (R05634, EC 2.7.1.148). Catalysed by 4-diphosphocytidyl-2-C-methyl-D-erythritol kinase: Gobs_0907.
Step 5: 2-Phospho-4-(cytidine 5'-diphospho)-2-C-methyl-D-erythritol <=> 2-C-Methyl-D-erythritol 2,4-cyclodiphosphate. 2-Phospho-4-(cytidine 5'-diphospho)-2-C-methyl-D-erythritol <=> 2-C-Methyl-D-erythritol 2,4-cyclodiphosphate + CMP (R05637, EC 4.6.1.12). Catalysed by 2-C-methyl-D-erythritol 2,4-cyclodiphosphate synthase: Gobs_0653.
Step 6: 2-C-Methyl-D-erythritol 2,4-cyclodiphosphate <=> 1-Hydroxy-2-methyl-2-butenyl 4-diphosphate. 2-C-Methyl-D-erythritol 2,4-cyclodiphosphate + 2 Reduced ferredoxin <=> 1-Hydroxy-2-methyl-2-butenyl 4-diphosphate + H2O + 2 Oxidized ferredoxin (R08689, EC 1.17.7.1). Catalysed by (E)-4-hydroxy-3-methylbut-2-enyl-diphosphate synthase: Gobs_3973. Alternatively: 1-Hydroxy-2-methyl-2-butenyl 4-diphosphate + H2O + Oxidized flavodoxin <=> 2-C-Methyl-D-erythritol 2,4-cyclodiphosphate + Reduced flavodoxin (R10859, EC 1.17.7.3). Catalysed by (E)-4-hydroxy-3-methylbut-2-enyl-diphosphate synthase: Gobs_3973.
Step 7: 1-Hydroxy-2-methyl-2-butenyl 4-diphosphate <=> Isopentenyl diphosphate. 1-Hydroxy-2-methyl-2-butenyl 4-diphosphate + 2 Reduced ferredoxin + 2 H+ <=> Isopentenyl diphosphate + 2 Oxidized ferredoxin + H2O (R05884, EC 1.17.7.4). Catalysed by 4-hydroxy-3-methylbut-2-en-1-yl diphosphate reductase: Gobs_1008.
Step 8: Isopentenyl diphosphate <=> Dimethylallyl diphosphate (R01123, EC 5.3.3.2). Catalysed by isopentenyl-diphosphate Delta-isomerase: Gobs_1382.

[Reaction sequence 12]
Step 1: L-Glutamyl-tRNA(Glu) <=> (S)-4-Amino-5-oxopentanoate. L-Glutamyl-tRNA(Glu) + NADPH + H+ <=> (S)-4-Amino-5-oxopentanoate + tRNA(Glu) + NADP+ (R04109, EC 1.2.1.70). Catalysed by glutamyl-tRNA reductase: Gobs_4580.
Step 2: (S)-4-Amino-5-oxopentanoate <=> 5-Aminolevulinate. 5-Aminolevulinate <=> (S)-4-Amino-5-oxopentanoate (R02272, EC 5.4.3.8). Catalysed by glutamate-1-semialdehyde 2,1-aminomutase: Gobs_4575.
Step 3: 5-Aminolevulinate <=> Porphobilinogen. 2 5-Aminolevulinate <=> Porphobilinogen + 2 H2O (R00036, EC 4.2.1.24). Catalysed by porphobilinogen synthase: Gobs_4577.
Step 4: Porphobilinogen <=> Hydroxymethylbilane. 4 Porphobilinogen + H2O <=> Hydroxymethylbilane + 4 Ammonia (R00084, EC 2.5.1.61). Catalysed by hydroxymethylbilane synthase: Gobs_4579.
Step 5: Hydroxymethylbilane <=> Uroporphyrinogen III. Hydroxymethylbilane <=> Uroporphyrinogen III + H2O (R03165, EC 4.2.1.75). Catalysed by uroporphyrinogen-III synthase: Gobs_3043; uroporphyrinogen III methyltransferase / synthase: Gobs_4578.
Step 6: Uroporphyrinogen III <=> Coproporphyrinogen III. Uroporphyrinogen III <=> Coproporphyrinogen III + 4 CO2 (R03197, EC 4.1.1.37). Catalysed by uroporphyrinogen decarboxylase: Gobs_1889.

The pathway described above: Metabolic pathways - Geodermatophilus obscurus
KEGG pathway gob01100
Class: Pathway map
